One subsystem of iEC1364_W_unique_geranyl (ivanmm25/FLYCOP_tools), a genome-scale metabolic model of an organism or community that the file does not name: 131 reactions and 49 genes.
The model file names no subsystems; reactions are grouped by the subsystem or pathway that their identifiers have in BiGG, VMH, KEGG or MetaCyc, so a group may be only a fragment of its pathway.

reaction | equation | compartment | EC | gene rule | PMID
D-alanine-D-alanine ligase (reversible) | ATP + 2 D-Alanine <-> ADP + Phosphate + H+ + D-Alanyl-D-alanine | cytosol | 6.3.2.4 | ECW_m0451 or ECW_m0091 | -
UDP-N-acetylmuramoyl-L-alanyl-D-glutamyl-meso-2,6-diaminopimeloyl-D-alanyl-D-alanine synthetase | ATP + D-Alanyl-D-alanine + UDP-N-acetylmuramoyl-L-alanyl-D-gamma-glutamyl-meso-2,6-diaminopimelate -> ADP + Phosphate + H+ + UDP-N-acetylmuramoyl-L-alanyl-D-glutamyl-meso-2,6-diaminopimeloyl-D-alanyl-D-alanine | cytosol | 6.3.2.10 | ECW_m0085 | -
Phospho-N-acetylmuramoyl-pentapeptide-transferase (meso-2,6-diaminopimelate) | Undecaprenyl phosphate + UDP-N-acetylmuramoyl-L-alanyl-D-glutamyl-meso-2,6-diaminopimeloyl-D-alanyl-D-alanine -> UMP + Undecaprenyl-diphospho-N-acetylmuramoyl-L-alanyl-D-glutamyl-meso-2,6-diaminopimeloyl-D-alanyl-D-alanine | cytosol | 2.7.8.13 | ECW_m0086 | -
UDP-N-acetylglucosamine-N-acetylmuramyl-(pentapeptide)pyrophosphoryl-undecaprenol N-acetylglucosamine transferase | UDP-N-acetyl-D-glucosamine + Undecaprenyl-diphospho-N-acetylmuramoyl-L-alanyl-D-glutamyl-meso-2,6-diaminopimeloyl-D-alanyl-D-alanine -> H+ + UDP + Undecaprenyl-diphospho-N-acetylmuramoyl-(N-acetylglucosamine)-L-ala-D-glu-meso-2,6-diaminopimeloyl-D-ala-D-ala | cytosol | 2.4.1.227 | ECW_m0089 | -
3-oxoacyl-[acyl-carrier-protein] reductase (n-C4:0) | H+ + NADPH + Acetoacetyl-ACP <-> NADP+ + (3R)-3-Hydroxyacyl-[acyl-carrier protein] | cytosol | 1.1.1.100 | ECW_m1201 | -
3-hydroxyacyl-[acyl-carrier-protein] dehydratase (n-C4:0) | (3R)-3-Hydroxyacyl-[acyl-carrier protein] -> H2O + But-2-enoyl-[acyl-carrier protein] | cytosol | 4.2.1.58 | ECW_m1064 or ECW_m0176 | -
Enoyl-[acyl-carrier-protein] reductase (NADH) (n-C4:0) | NADH + H+ + But-2-enoyl-[acyl-carrier protein] -> NAD+ + Butyryl-ACP (n-C4:0ACP) | cytosol | 2.3.1.- | ECW_m1384 | -
3-oxoacyl-[acyl-carrier-protein] synthase (n-C6:0) | H+ + Malonyl-[acyl-carrier protein] + Butyryl-ACP (n-C4:0ACP) -> 3-Oxohexanoyl-[acyl-carrier protein] + Acyl carrier protein + CO2 | cytosol | 2.3.1.86 | ECW_m1203 or ECW_m2512 | -
3-oxoacyl-[acyl-carrier-protein] reductase (n-C6:0) | H+ + NADPH + 3-Oxohexanoyl-[acyl-carrier protein] <-> NADP+ + (R)-3-Hydroxyhexanoyl-[acyl-carrier protein] | cytosol | 1.1.1.100, 2.3.1.-, 2.3.1.85 | ECW_m1201 | -
3-hydroxyacyl-[acyl-carrier-protein] dehydratase (n-C6:0) | (R)-3-Hydroxyhexanoyl-[acyl-carrier protein] -> H2O + Trans-Hex-2-enoyl-[acyl-carrier protein] | cytosol | 2.3.1.-, 2.3.1.85, 2.3.1.86 | ECW_m1064 or ECW_m0176 | -
Enoyl-[acyl-carrier-protein] reductase (NADH) (n-C6:0) | NADH + H+ + Trans-Hex-2-enoyl-[acyl-carrier protein] -> NAD+ + Hexanoyl-ACP (n-C6:0ACP) | cytosol | 2.3.1.- | ECW_m1384 | -
3-oxoacyl-[acyl-carrier-protein] synthase (n-C8:0) | H+ + Malonyl-[acyl-carrier protein] + Hexanoyl-ACP (n-C6:0ACP) -> 3-Oxooctanoyl-[acyl-carrier protein] + Acyl carrier protein + CO2 | cytosol | 2.3.1.86 | ECW_m2512 or ECW_m1203 | -
3-oxoacyl-[acyl-carrier-protein] reductase (n-C8:0) | H+ + NADPH + 3-Oxooctanoyl-[acyl-carrier protein] <-> NADP+ + (R)-3-Hydroxyoctanoyl-[acyl-carrier protein] | cytosol | 1.1.1.100, 2.3.1.-, 2.3.1.85 | ECW_m1201 | -
3-hydroxyacyl-[acyl-carrier-protein] dehydratase (n-C8:0) | (R)-3-Hydroxyoctanoyl-[acyl-carrier protein] -> H2O + Trans-Oct-2-enoyl-[acyl-carrier protein] | cytosol | 2.3.1.-, 2.3.1.85, 2.3.1.86 | ECW_m1064 or ECW_m0176 | -
Enoyl-[acyl-carrier-protein] reductase (NADH) (n-C8:0) | NADH + H+ + Trans-Oct-2-enoyl-[acyl-carrier protein] -> NAD+ + Octanoyl-ACP (n-C8:0ACP) | cytosol | 2.3.1.- | ECW_m1384 | -
3-oxoacyl-[acyl-carrier-protein] synthase (n-C10:0) | H+ + Malonyl-[acyl-carrier protein] + Octanoyl-ACP (n-C8:0ACP) -> 3-Oxodecanoyl-[acyl-carrier protein] + Acyl carrier protein + CO2 | cytosol | 2.3.1.86 | ECW_m2512 or ECW_m1203 | -
3-oxoacyl-[acyl-carrier-protein] reductase (n-C10:0) | H+ + NADPH + 3-Oxodecanoyl-[acyl-carrier protein] <-> NADP+ + (R)-3-Hydroxydecanoyl-[acyl-carrier protein] | cytosol | 1.1.1.100, 2.3.1.-, 2.3.1.85 | ECW_m1201 | -
3-hydroxyacyl-[acyl-carrier-protein] dehydratase (n-C10:0) | (R)-3-Hydroxydecanoyl-[acyl-carrier protein] -> H2O + Trans-Dec-2-enoyl-[acyl-carrier protein] | cytosol | 2.3.1.-, 2.3.1.85, 2.3.1.86 | ECW_m1064 or ECW_m0176 | -
Enoyl-[acyl-carrier-protein] reductase (NADH) (n-C10:0) | NADH + H+ + Trans-Dec-2-enoyl-[acyl-carrier protein] -> NAD+ + Decanoyl-ACP (n-C10:0ACP) | cytosol | 2.3.1.- | ECW_m1384 | -
3-oxoacyl-[acyl-carrier-protein] synthase (n-C12:0) | H+ + Malonyl-[acyl-carrier protein] + Decanoyl-ACP (n-C10:0ACP) -> 3-Oxododecanoyl-[acyl-carrier protein] + Acyl carrier protein + CO2 | cytosol | 2.3.1.86 | ECW_m1203 or ECW_m2512 | -
3-oxoacyl-[acyl-carrier-protein] reductase (n-C12:0) | H+ + NADPH + 3-Oxododecanoyl-[acyl-carrier protein] <-> NADP+ + (R)-3-Hydroxydodecanoyl-[acyl-carrier protein] | cytosol | 1.1.1.100, 2.3.1.-, 2.3.1.85 | ECW_m1201 | -
3-hydroxyacyl-[acyl-carrier-protein] dehydratase (n-C12:0) | (R)-3-Hydroxydodecanoyl-[acyl-carrier protein] -> H2O + Trans-Dodec-2-enoyl-[acyl-carrier protein] | cytosol | 2.3.1.-, 2.3.1.85, 2.3.1.86 | ECW_m0176 or ECW_m1064 | -
Enoyl-[acyl-carrier-protein] reductase (NADH) (n-C12:0) | NADH + H+ + Trans-Dodec-2-enoyl-[acyl-carrier protein] -> NAD+ + Dodecanoyl-ACP (n-C12:0ACP) | cytosol | 2.3.1.- | ECW_m1384 | -
3-oxoacyl-[acyl-carrier-protein] synthase (n-C14:0) | H+ + Malonyl-[acyl-carrier protein] + Dodecanoyl-ACP (n-C12:0ACP) -> 3-Oxotetradecanoyl-[acyl-carrier protein] + Acyl carrier protein + CO2 | cytosol | 2.3.1.86 | ECW_m2512 or ECW_m1203 | -
3-oxoacyl-[acyl-carrier-protein] reductase (n-C14:0) | H+ + NADPH + 3-Oxotetradecanoyl-[acyl-carrier protein] <-> NADP+ + (R)-3-Hydroxytetradecanoyl-[acyl-carrier protein] | cytosol | 1.1.1.100, 2.3.1.-, 2.3.1.85 | ECW_m1201 | -
3-hydroxyacyl-[acyl-carrier-protein] dehydratase (n-C14:0) | (R)-3-Hydroxytetradecanoyl-[acyl-carrier protein] -> H2O + Trans-Tetradec-2-enoyl-[acyl-carrier protein] | cytosol | 2.3.1.-, 2.3.1.85, 2.3.1.86 | ECW_m1064 or ECW_m0176 | -
Enoyl-[acyl-carrier-protein] reductase (NADH) (n-C14:0) | NADH + H+ + Trans-Tetradec-2-enoyl-[acyl-carrier protein] -> NAD+ + Myristoyl-ACP (n-C14:0ACP) | cytosol | 2.3.1.- | ECW_m1384 | -
3-oxoacyl-[acyl-carrier-protein] synthase (n-C16:0) | H+ + Malonyl-[acyl-carrier protein] + Myristoyl-ACP (n-C14:0ACP) -> 3-Oxohexadecanoyl-[acyl-carrier protein] + Acyl carrier protein + CO2 | cytosol | 2.3.1.86 | ECW_m2512 or ECW_m1203 | -
3-oxoacyl-[acyl-carrier-protein] reductase (n-C16:0) | H+ + NADPH + 3-Oxohexadecanoyl-[acyl-carrier protein] <-> NADP+ + R-3-hydroxypalmitoyl-[acyl-carrier protein] | cytosol | 1.1.1.100, 2.3.1.-, 2.3.1.85 | ECW_m1201 | -
3-hydroxyacyl-[acyl-carrier-protein] dehydratase (n-C16:0) | R-3-hydroxypalmitoyl-[acyl-carrier protein] -> H2O + Trans-Hexadec-2-enoyl-[acyl-carrier protein] | cytosol | 2.3.1.-, 2.3.1.85, 2.3.1.86 | ECW_m1064 or ECW_m0176 | -
Enoyl-[acyl-carrier-protein] reductase (NADH) (n-C16:0) | NADH + H+ + Trans-Hexadec-2-enoyl-[acyl-carrier protein] -> NAD+ + Palmitoyl-ACP (n-C16:0ACP) | cytosol | 1.3.1.9 | ECW_m1384 | -
3-oxoacyl-[acyl-carrier-protein] synthase (n-C18:0) | H+ + Malonyl-[acyl-carrier protein] + Palmitoyl-ACP (n-C16:0ACP) -> 3-Oxooctadecanoyl-[acyl-carrier protein] + Acyl carrier protein + CO2 | cytosol | 2.3.1.41 | ECW_m1203 or ECW_m2512 | -
3-oxoacyl-[acyl-carrier-protein] reductase (n-C18:0) | H+ + NADPH + 3-Oxooctadecanoyl-[acyl-carrier protein] <-> NADP+ + (R)-3-Hydroxyoctadecanoyl-[acyl-carrier protein] | cytosol | 1.1.1.100 | ECW_m1201 | -
3-hydroxyacyl-[acyl-carrier-protein] dehydratase (n-C18:0) | (R)-3-Hydroxyoctadecanoyl-[acyl-carrier protein] -> H2O + Trans-octadec-2-enoyl-[acyl-carrier protein] | cytosol | 2.3.1.-, 4.2.1.-, 4.2.1.61 | ECW_m1064 or ECW_m0176 | -
Enoyl-[acyl-carrier-protein] reductase (NADH) (n-C18:0) | NADH + H+ + Trans-octadec-2-enoyl-[acyl-carrier protein] -> NAD+ + Octadecanoyl-ACP (n-C18:0ACP) | cytosol | 1.3.1.9 | ECW_m1384 | -
Enoyl-[acyl-carrier-protein] reductase (NADPH) (n-C18:0) | H+ + NADPH + Trans-octadec-2-enoyl-[acyl-carrier protein] -> NADP+ + Octadecanoyl-ACP (n-C18:0ACP) | cytosol | 1.3.1.10 | ECW_m1384 | -
Acyl-[acyl-carrier-protein] synthetase (n-C14:0) | ATP + Tetradecanoate (n-C14:0) + Acyl carrier protein -> Diphosphate + AMP + Myristoyl-ACP (n-C14:0ACP) | cytosol | 6.2.1.20 | ECW_m3079 and ECW_m1202 | -
Fatty-acyl-ACP hydrolase | H2O + Myristoyl-ACP (n-C14:0ACP) -> H+ + Tetradecanoate (n-C14:0) + Acyl carrier protein | cytosol | 3.1.2.14 | ECW_m0473 | -
Acyl-[acyl-carrier-protein] synthetase  (n-C14:1) | ATP + Tetradecenoate (n-C14:1) + Acyl carrier protein -> Diphosphate + AMP + Cis-tetradec-7-enoyl-[acyl-carrier protein] (n-C14:1) | cytosol | 6.2.1.20 | ECW_m3079 and ECW_m1202 | -
3-oxoacyl-[acyl-carrier-protein] synthase (n-C16:1) | H+ + Malonyl-[acyl-carrier protein] + Cis-tetradec-7-enoyl-[acyl-carrier protein] (n-C14:1) -> 3-oxo-cis-palm-9-eoyl-[acyl-carrier protein] + Acyl carrier protein + CO2 | cytosol | 2.3.1.41 | ECW_m2512 | -
3-oxoacyl-[acyl-carrier-protein] reductase (n-C16:1) | H+ + NADPH + 3-oxo-cis-palm-9-eoyl-[acyl-carrier protein] -> NADP+ + (R)-3-hydroxy-cis-palm-9-eoyl-[acyl-carrier protein] | cytosol | 1.1.1.100 | ECW_m1201 | -
3-hydroxyacyl-[acyl-carrier-protein] dehydratase (n-C16:1) | (R)-3-hydroxy-cis-palm-9-eoyl-[acyl-carrier protein] -> H2O + Trans-3-cis-9-palmitoleoyl-[acyl-carrier protein] | cytosol | 4.2.1.61 | ECW_m0176 or ECW_m1064 | -
Enoyl-[acyl-carrier-protein] reductase (NADH) (n-C16:1) | NADH + H+ + Trans-3-cis-9-palmitoleoyl-[acyl-carrier protein] -> NAD+ + Cis-hexadec-9-enoyl-[acyl-carrier protein] (n-C16:1) | cytosol | 1.3.1.9 | ECW_m1384 | -
3-oxoacyl-[acyl-carrier-protein] synthase (n-C18:1) | H+ + Malonyl-[acyl-carrier protein] + Cis-hexadec-9-enoyl-[acyl-carrier protein] (n-C16:1) -> 3-oxo-cis-vacc-11-enoyl-[acyl-carrier protein] + Acyl carrier protein + CO2 | cytosol | 2.3.1.179 | ECW_m1203 | -
3-oxoacyl-[acyl-carrier-protein] reductase (n-C18:1) | H+ + NADPH + 3-oxo-cis-vacc-11-enoyl-[acyl-carrier protein] -> NADP+ + (R)-3-hydroxy-cis-vacc-11-enoyl-[acyl-carrier protein] | cytosol | 1.1.1.100 | ECW_m1201 | -
3-hydroxyacyl-[acyl-carrier-protein] dehydratase (n-C18:1) | (R)-3-hydroxy-cis-vacc-11-enoyl-[acyl-carrier protein] -> H2O + Trans-3-cis-11-vacceoyl-[acyl-carrier protein] | cytosol | 4.2.1.61 | ECW_m1064 or ECW_m0176 | -
Enoyl-[acyl-carrier-protein] reductase (NADH) (n-C18:1) | NADH + H+ + Trans-3-cis-11-vacceoyl-[acyl-carrier protein] -> NAD+ + Cis-octadec-11-enoyl-[acyl-carrier protein] (n-C18:1) | cytosol | 1.3.1.9 | ECW_m1384 | -
Enoyl-[acyl-carrier-protein] reductase (NADPH) (n-C18:1) | H+ + NADPH + Trans-3-cis-11-vacceoyl-[acyl-carrier protein] -> NADP+ + Cis-octadec-11-enoyl-[acyl-carrier protein] (n-C18:1) | cytosol | 1.3.1.10 | ECW_m1384 | -
Acyl-[acyl-carrier-protein] synthetase  (n-C16:0) | ATP + Hexadecanoate (n-C16:0) + Acyl carrier protein -> Diphosphate + AMP + Palmitoyl-ACP (n-C16:0ACP) | cytosol | 6.2.1.20 | ECW_m3079 and ECW_m1202 | -
Fatty-acyl-ACP hydrolase | H2O + Palmitoyl-ACP (n-C16:0ACP) -> H+ + Hexadecanoate (n-C16:0) + Acyl carrier protein | cytosol | 3.1.2.14 | ECW_m0473 | -
Acyl-[acyl-carrier-protein] synthetase  (n-C16:1) | ATP + Hexadecenoate (n-C16:1) + Acyl carrier protein -> Diphosphate + AMP + Cis-hexadec-9-enoyl-[acyl-carrier protein] (n-C16:1) | cytosol | - | ECW_m3079 and ECW_m1202 | -
Fatty-acyl-ACP hydrolase | H2O + Cis-hexadec-9-enoyl-[acyl-carrier protein] (n-C16:1) -> H+ + Hexadecenoate (n-C16:1) + Acyl carrier protein | cytosol | 3.1.2.14 | ECW_m0473 | -
Acyl-[acyl-carrier-protein] synthetase  (n-C18:1) | ATP + Octadecenoate (n-C18:1) + Acyl carrier protein -> Diphosphate + AMP + Cis-octadec-11-enoyl-[acyl-carrier protein] (n-C18:1) | cytosol | - | ECW_m3079 and ECW_m1202 | -
Acyl-[acyl-carrier-protein] synthetase  (n-C18:0) | ATP + Octadecanoate (n-C18:0) + Acyl carrier protein -> Diphosphate + AMP + Octadecanoyl-ACP (n-C18:0ACP) | cytosol | 6.2.1.20 | ECW_m3079 and ECW_m1202 | -
Acyl-[acyl-carrier-protein] synthetase  (n-C12:0) | ATP + Dodecanoate (n-C12:0) + Acyl carrier protein -> Diphosphate + AMP + Dodecanoyl-ACP (n-C12:0ACP) | cytosol | 6.2.1. | ECW_m3079 and ECW_m1202 | -
Fatty-acyl-ACP hydrolase | H2O + Dodecanoyl-ACP (n-C12:0ACP) -> H+ + Dodecanoate (n-C12:0) + Acyl carrier protein | cytosol | 3.1.2.21 | ECW_m0473 | -
Acyl-[acyl-carrier-protein] synthetase  (n-C10:0) | ATP + Acyl carrier protein + Decanoate (n-C10:0) -> Diphosphate + AMP + Decanoyl-ACP (n-C10:0ACP) | cytosol | 6.2.1.20 | ECW_m3079 and ECW_m1202 | -
Fatty-acyl-ACP hydrolase | H2O + Decanoyl-ACP (n-C10:0ACP) -> H+ + Acyl carrier protein + Decanoate (n-C10:0) | cytosol | 3.1.2.21 | ECW_m0473 | -
Acyl-[acyl-carrier-protein] synthetase  (n-C8:0) | ATP + Acyl carrier protein + Octanoate (n-C8:0) -> Diphosphate + AMP + Octanoyl-ACP (n-C8:0ACP) | cytosol | 6.2.1. | ECW_m3079 and ECW_m1202 | -
Fatty-acyl-ACP hydrolase | H2O + Octanoyl-ACP (n-C8:0ACP) -> H+ + Acyl carrier protein + Octanoate (n-C8:0) | cytosol | 3.1.2.21 | ECW_m0473 | -
Enoyl-[acyl-carrier-protein] reductase (NADPH) (n-C16:1) | H+ + NADPH + Trans-3-cis-9-palmitoleoyl-[acyl-carrier protein] -> NADP+ + Cis-hexadec-9-enoyl-[acyl-carrier protein] (n-C16:1) | cytosol | 1.3.1.10 | ECW_m1384 | -
Fatty-acyl-ACP hydrolase | H2O + Cis-tetradec-7-enoyl-[acyl-carrier protein] (n-C14:1) -> H+ + Tetradecenoate (n-C14:1) + Acyl carrier protein | cytosol | 3.1.2.14 | ECW_m0473 | -
Enoyl-[acyl-carrier-protein] reductase (NADPH) (n-C16:0) | H+ + NADPH + Trans-Hexadec-2-enoyl-[acyl-carrier protein] -> NADP+ + Palmitoyl-ACP (n-C16:0ACP) | cytosol | 1.3.1.10 | ECW_m1384 | -
Enoyl-[acyl-carrier-protein] reductase (NADPH) (n-C14:0) | H+ + NADPH + Trans-Tetradec-2-enoyl-[acyl-carrier protein] -> NADP+ + Myristoyl-ACP (n-C14:0ACP) | cytosol | 2.3.1.86 | ECW_m1384 | -
Enoyl-[acyl-carrier-protein] reductase (NADPH) (n-C12:0) | H+ + NADPH + Trans-Dodec-2-enoyl-[acyl-carrier protein] -> NADP+ + Dodecanoyl-ACP (n-C12:0ACP) | cytosol | 2.3.1.86 | ECW_m1384 | -
Enoyl-[acyl-carrier-protein] reductase (NADPH) (n-C10:0) | H+ + NADPH + Trans-Dec-2-enoyl-[acyl-carrier protein] -> NADP+ + Decanoyl-ACP (n-C10:0ACP) | cytosol | 2.3.1.86 | ECW_m1384 | -
Trans-2-decenoyl-ACP isomerase | Trans-Dec-2-enoyl-[acyl-carrier protein] <-> Cis-dec-3-enoyl-[acyl-carrier protein] (n-C10:1) | cytosol | - | ECW_m1064 | -
3-oxoacyl-[acyl-carrier-protein] synthase (n-C12:1) | H+ + Malonyl-[acyl-carrier protein] + Cis-dec-3-enoyl-[acyl-carrier protein] (n-C10:1) -> 3-oxo-cis-dodec-5-enoyl-[acyl-carrier protein] + Acyl carrier protein + CO2 | cytosol | 2.3.1.41 | ECW_m2512 | -
3-oxoacyl-[acyl-carrier-protein] reductase (n-C12:1) | H+ + NADPH + 3-oxo-cis-dodec-5-enoyl-[acyl-carrier protein] -> NADP+ + (R)-3-hydroxy-cis-dodec-5-enoyl-[acyl-carrier protein] | cytosol | 1.1.1.100 | ECW_m1201 | -
3-hydroxyacyl-[acyl-carrier-protein] dehydratase (n-C12:1) | (R)-3-hydroxy-cis-dodec-5-enoyl-[acyl-carrier protein] -> H2O + Trans-3-cis-5-dodecenoyl-[acyl-carrier protein] | cytosol | 4.2.1.61 | ECW_m0176 or ECW_m1064 | -
Enoyl-[acyl-carrier-protein] reductase (NADH) (n-C12:1) | NADH + H+ + Trans-3-cis-5-dodecenoyl-[acyl-carrier protein] -> NAD+ + Cis-dodec-5-enoyl-[acyl-carrier protein] (n-C12:1) | cytosol | 1.3.1.9 | ECW_m1384 | -
3-oxoacyl-[acyl-carrier-protein] synthase (n-C14:1) | H+ + Malonyl-[acyl-carrier protein] + Cis-dodec-5-enoyl-[acyl-carrier protein] (n-C12:1) -> 3-oxo-cis-myristol-7-eoyl-[acyl-carrier protein] + Acyl carrier protein + CO2 | cytosol | 2.3.1.41 | ECW_m2512 | -
3-oxoacyl-[acyl-carrier-protein] reductase (n-C14:1) | H+ + NADPH + 3-oxo-cis-myristol-7-eoyl-[acyl-carrier protein] -> NADP+ + (R)-3-hydroxy-cis-myristol-7-eoyl-[acyl-carrier protein] | cytosol | 1.1.1.100 | ECW_m1201 | -
3-hydroxyacyl-[acyl-carrier-protein] dehydratase (n-C14:1) | (R)-3-hydroxy-cis-myristol-7-eoyl-[acyl-carrier protein] -> H2O + Trans-3-cis-7-myristoleoyl-[acyl-carrier protein] | cytosol | 4.2.1.61 | ECW_m1064 or ECW_m0176 | -
Enoyl-[acyl-carrier-protein] reductase (NADH) (n-C14:1) | NADH + H+ + Trans-3-cis-7-myristoleoyl-[acyl-carrier protein] -> NAD+ + Cis-tetradec-7-enoyl-[acyl-carrier protein] (n-C14:1) | cytosol | 1.3.1.9 | ECW_m1384 | -
Enoyl-[acyl-carrier-protein] reductase (NADPH) (n-C14:1) | H+ + NADPH + Trans-3-cis-7-myristoleoyl-[acyl-carrier protein] -> NADP+ + Cis-tetradec-7-enoyl-[acyl-carrier protein] (n-C14:1) | cytosol | 1.3.1.10 | ECW_m1384 | -
Enoyl-[acyl-carrier-protein] reductase (NADPH) (n-C12:1) | H+ + NADPH + Trans-3-cis-5-dodecenoyl-[acyl-carrier protein] -> NADP+ + Cis-dodec-5-enoyl-[acyl-carrier protein] (n-C12:1) | cytosol | 1.3.1.10 | ECW_m1384 | -
Enoyl-[acyl-carrier-protein] reductase (NADPH) (n-C8:0) | H+ + NADPH + Trans-Oct-2-enoyl-[acyl-carrier protein] -> NADP+ + Octanoyl-ACP (n-C8:0ACP) | cytosol | 2.3.1.86 | ECW_m1384 | -
Enoyl-[acyl-carrier-protein] reductase (NADPH) (n-C6:0) | H+ + NADPH + Trans-Hex-2-enoyl-[acyl-carrier protein] -> NADP+ + Hexanoyl-ACP (n-C6:0ACP) | cytosol | 2.3.1.86 | ECW_m1384 | -
Enoyl-[acyl-carrier-protein] reductase (NADPH) (n-C4:0) | H+ + NADPH + But-2-enoyl-[acyl-carrier protein] -> NADP+ + Butyryl-ACP (n-C4:0ACP) | cytosol | 2.3.1.86 | ECW_m1384 | -
Fatty-acid-CoA ligase (decanoate transport via vectoral Co-A coupling) | ATP [cytosol] + CoA [cytosol] + H+ [periplasm] + Decanoate (n-C10:0) [periplasm] -> H+ [cytosol] + Diphosphate [cytosol] + AMP [cytosol] + Decanoyl-CoA (n-C10:0CoA) [cytosol] | several | - | ECW_m1975 or ECW_m1870 | -
Fatty-acid-CoA thioesterase (decanoate) | H2O + Decanoyl-CoA (n-C10:0CoA) -> H+ + CoA + Decanoate (n-C10:0) | cytosol | 3.1.2.2 | ECW_m0524 | -
Fatty-acid-CoA ligase (dodecanoate transport via vectoral Co-A coupling) | ATP [cytosol] + CoA [cytosol] + H+ [periplasm] + Dodecanoate (n-C12:0) [periplasm] -> H+ [cytosol] + Diphosphate [cytosol] + AMP [cytosol] + Dodecanoyl-CoA (n-C12:0CoA) [cytosol] | several | - | ECW_m1870 or ECW_m1975 | -
Fatty-acid-CoA thioesterase (dodecanoate) | H2O + Dodecanoyl-CoA (n-C12:0CoA) -> H+ + CoA + Dodecanoate (n-C12:0) | cytosol | 3.1.2.2 | ECW_m0524 | -
Fatty-acid-CoA ligase (tetradecanoate transport via vectoral Co-A coupling) | ATP [cytosol] + CoA [cytosol] + H+ [periplasm] + Tetradecanoate (n-C14:0) [periplasm] -> H+ [cytosol] + Diphosphate [cytosol] + AMP [cytosol] + Tetradecanoyl-CoA (n-C14:0CoA) [cytosol] | several | - | ECW_m1870 or ECW_m1975 | -
Fatty-acid-CoA thioesterase (tetradecanoate) | H2O + Tetradecanoyl-CoA (n-C14:0CoA) -> H+ + CoA + Tetradecanoate (n-C14:0) | cytosol | 3.1.2.2 | ECW_m0524 | -
Fatty-acid-CoA ligase (tetradecenoate transport via vectoral Co-A coupling) | ATP [cytosol] + CoA [cytosol] + H+ [periplasm] + Tetradecenoate (n-C14:1) [periplasm] -> H+ [cytosol] + Diphosphate [cytosol] + AMP [cytosol] + Tetradecenoyl-CoA (n-C14:1CoA) [cytosol] | several | - | ECW_m1870 or ECW_m1975 | -
Fatty-acid-CoA thioesterase (tetradecenoate) | H2O + Tetradecenoyl-CoA (n-C14:1CoA) -> H+ + CoA + Tetradecenoate (n-C14:1) | cytosol | - | ECW_m0524 | -
Fatty-acid-CoA ligase (hexadecanoate transport via vectoral Co-A coupling) | ATP [cytosol] + CoA [cytosol] + H+ [periplasm] + Hexadecanoate (n-C16:0) [periplasm] -> H+ [cytosol] + Diphosphate [cytosol] + AMP [cytosol] + Palmitoyl-CoA (n-C16:0CoA) [cytosol] | several | - | ECW_m1870 or ECW_m1975 | -
Fatty-acid-CoA thioesterase (hexadecanoate) | H2O + Palmitoyl-CoA (n-C16:0CoA) -> H+ + CoA + Hexadecanoate (n-C16:0) | cytosol | 3.1.2.2, 3.1.2.22 | ECW_m0524 | -
Fatty-acid-CoA ligase (hexadecenoate transport via vectoral Co-A coupling) | ATP [cytosol] + CoA [cytosol] + H+ [periplasm] + Hexadecenoate (n-C16:1) [periplasm] -> H+ [cytosol] + Diphosphate [cytosol] + AMP [cytosol] + Hexadecenoyl-CoA (n-C16:1CoA) [cytosol] | several | - | ECW_m1975 or ECW_m1870 | -
Fatty-acid-CoA thioesterase (hexadecenoate) | H2O + Hexadecenoyl-CoA (n-C16:1CoA) -> H+ + CoA + Hexadecenoate (n-C16:1) | cytosol | - | ECW_m0524 | -
Fatty-acid-CoA ligase (octadecanoate transport via vectoral Co-A coupling) | ATP [cytosol] + CoA [cytosol] + H+ [periplasm] + Octadecanoate (n-C18:0) [periplasm] -> H+ [cytosol] + Diphosphate [cytosol] + AMP [cytosol] + Stearoyl-CoA (n-C18:0CoA) [cytosol] | several | - | ECW_m1870 or ECW_m1975 | -
Fatty-acid-CoA thioesterase (octadecanoate) | H2O + Stearoyl-CoA (n-C18:0CoA) -> H+ + CoA + Octadecanoate (n-C18:0) | cytosol | 3.1.2.2 | ECW_m0524 | -
Fatty-acid-CoA ligase (octadecenoate transport via vectoral Co-A coupling) | ATP [cytosol] + CoA [cytosol] + H+ [periplasm] + Octadecenoate (n-C18:1) [periplasm] -> H+ [cytosol] + Diphosphate [cytosol] + AMP [cytosol] + Octadecenoyl-CoA (n-C18:1CoA) [cytosol] | several | - | ECW_m1975 or ECW_m1870 | -
Fatty-acid-CoA thioesterase (octadecenoate) | H2O + Octadecenoyl-CoA (n-C18:1CoA) -> H+ + CoA + Octadecenoate (n-C18:1) | cytosol | - | ECW_m0524 | -
Fatty-acid-CoA ligase (hexanoate transport via vectoral Co-A coupling) | ATP [cytosol] + CoA [cytosol] + H+ [periplasm] + Hexanoate (n-C6:0) [periplasm] -> H+ [cytosol] + Diphosphate [cytosol] + AMP [cytosol] + Hexanoyl-CoA (n-C6:0CoA) [cytosol] | several | - | ECW_m1975 or ECW_m1870 | -
Fatty-acid-CoA thioesterase (hexanoate) | H2O + Hexanoyl-CoA (n-C6:0CoA) -> H+ + CoA + Hexanoate (n-C6:0) | cytosol | - | ECW_m0524 | -
Fatty-acid-CoA ligase (octanoate transport via vectoral Co-A coupling) | ATP [cytosol] + CoA [cytosol] + H+ [periplasm] + Octanoate (n-C8:0) [periplasm] -> H+ [cytosol] + Diphosphate [cytosol] + AMP [cytosol] + Octanoyl-CoA (n-C8:0CoA) [cytosol] | several | - | ECW_m1975 or ECW_m1870 | -
Fatty-acid-CoA thioesterase (octanoate) | H2O + Octanoyl-CoA (n-C8:0CoA) -> H+ + CoA + Octanoate (n-C8:0) | cytosol | - | ECW_m0524 | -
Ethanolamine ammonia-lyase | Ethanolamine -> Ammonium + Acetaldehyde | cytosol | 4.3.1.7 | ECW_m2668 and ECW_m2669 | -
Glucosamine-1-phosphate N-acetyltransferase | Acetyl-CoA + D-Glucosamine 1-phosphate -> H+ + CoA + N-Acetyl-D-glucosamine 1-phosphate | cytosol | 2.3.1.157, 2.3.1.4 | ECW_m4033 | -
UDP-N-acetylglucosamine diphosphorylase | UTP + H+ + N-Acetyl-D-glucosamine 1-phosphate -> Diphosphate + UDP-N-acetyl-D-glucosamine | cytosol | 2.7.7.23 | ECW_m4033 | -
UDP-N-acetylglucosamine:undecaprenylphosphate N-acetylglucosamine -1-phosphate transferase | UDP-N-acetyl-D-glucosamine + Undecaprenyl phosphate -> UMP + Undecaprenyl diphospho N-acetyl-glucosamine | cytosol | - | ECW_m4082 | -
UDP-N-acetyl-D-mannosaminuronic acid transferase | Undecaprenyl diphospho N-acetyl-glucosamine + UDP-N-acetyl-D-mannosaminouronate -> H+ + UDP + Undecaprenyl-diphospho-N-acetylglucosamine-N-acetylmannosaminuronate | cytosol | 2.4.1.180 | ECW_m4093 | -
DTDP-N-4-acetamido-4,6-dideoxy-D-galactose transferase | DTDP-4-acetamido-4,6-dideoxy-D-galactose + Undecaprenyl-diphospho-N-acetylglucosamine-N-acetylmannosaminuronate -> H+ + DTDP + Undecaprenyl-diphospho N-acetylglucosamine-N-acetylmannosaminuronate-N-acetamido-4,6-dideoxy-D-galactose | cytosol | 2.4.1.325 | ECW_m4091 | -
UDP-N-acetylglucosamine 2-epimerase | UDP-N-acetyl-D-glucosamine <-> UDP-N-acetyl-D-mannosamine | cytosol | 5.1.3.14 | ECW_m4084 | -
UDP-N-acetyl-D-mannosamine oxidoreductase | H2O + 2 NAD+ + UDP-N-acetyl-D-mannosamine -> 2 NADH + 3 H+ + UDP-N-acetyl-D-mannosaminouronate | cytosol | 1.1.1.336 | ECW_m4085 | -
UDP-N-acetylglucosamine 1-carboxyvinyltransferase | UDP-N-acetyl-D-glucosamine + Phosphoenolpyruvate -> Phosphate + UDP-N-acetyl-3-O-(1-carboxyvinyl)-D-glucosamine | cytosol | 2.5.1.7 | ECW_m3461 | -
UDP-N-acetylenolpyruvoylglucosamine reductase | H+ + NADPH + UDP-N-acetyl-3-O-(1-carboxyvinyl)-D-glucosamine -> NADP+ + UDP-N-acetylmuramate | cytosol | 1.3.1.98 | ECW_m4330 | -
UDP-N-acetylmuramoyl-L-alanine synthetase | L-Alanine + ATP + UDP-N-acetylmuramate -> ADP + Phosphate + H+ + UDP-N-acetylmuramoyl-L-alanine | cytosol | 6.3.2.8 | ECW_m0090 | -
UDP-N-acetylmuramoyl-L-alanyl-D-glutamate synthetase | ATP + D-Glutamate + UDP-N-acetylmuramoyl-L-alanine -> ADP + Phosphate + H+ + UDP-N-acetylmuramoyl-L-alanyl-D-glutamate | cytosol | 6.3.2.9 | ECW_m0087 | -
UDP-N-acetylmuramoyl-L-alanyl-D-glutamyl-meso-2,6-diaminopimelate synthetase | ATP + Meso-2,6-Diaminoheptanedioate + UDP-N-acetylmuramoyl-L-alanyl-D-glutamate -> ADP + Phosphate + H+ + UDP-N-acetylmuramoyl-L-alanyl-D-gamma-glutamyl-meso-2,6-diaminopimelate | cytosol | 6.3.2.13 | ECW_m0084 | -
Glucose-1-phosphate thymidylyltransferase | DTTP + H+ + D-Glucose 1-phosphate -> Diphosphate + DTDPglucose | cytosol | 2.7.7.24 | deleted or ECW_m4087 | -
DTDPglucose 4,6-dehydratase | DTDPglucose -> H2O + DTDP-4-dehydro-6-deoxy-D-glucose | cytosol | 4.2.1.46 | ECW_m4086 or deleted | -
DTDP-4-amino-4,6-dideoxy-D-glucose transaminase | L-Glutamate + DTDP-4-dehydro-6-deoxy-D-glucose -> 2-Oxoglutarate + DTDP-4-amino-4,6-dideoxy-D-galactose | cytosol | 2.6.1.59 | ECW_m4089 | -
DTDP-4-amino-4,6-dideoxy-D-glucose acetyltransferase | Acetyl-CoA + DTDP-4-amino-4,6-dideoxy-D-galactose -> H+ + CoA + DTDP-4-acetamido-4,6-dideoxy-D-galactose | cytosol | 2.3.1.210 | ECW_m4088 | -
UTP-glucose-1-phosphate uridylyltransferase (irreversible) | UTP + H+ + D-Glucose 1-phosphate -> Diphosphate + UDPglucose | cytosol | 2.7.7.64, 2.7.7.9 | ECW_m1328 | -
UDPglucose 6-dehydrogenase | H2O + 2 NAD+ + UDPglucose -> 2 NADH + 3 H+ + UDP-D-glucuronate | cytosol | 1.1.1.22 | ECW_m2188 | -
Glutamine-fructose-6-phosphate transaminase | L-Glutamine + D-Fructose 6-phosphate -> L-Glutamate + D-Glucosamine 6-phosphate | cytosol | 2.6.1.16 | ECW_m4032 | -
Phosphoglucosamine mutase | D-Glucosamine 1-phosphate <-> D-Glucosamine 6-phosphate | cytosol | 5.4.2.10 | ECW_m3448 | -
Glutamate racemase | D-Glutamate <-> L-Glutamate | cytosol | 5.1.1.3 | ECW_m4325 | -
Myo-inositol 1-phosphatase | H2O + 1D-myo-Inositol 1-phosphate -> Phosphate + Myo-Inositol | cytosol | 3.1.3.25 | ECW_m2759 | -
Undecaprenyl-diphosphatase | H2O + Undecaprenyl diphosphate -> Phosphate + H+ + Undecaprenyl phosphate | cytosol | - | ECW_m0899 or ECW_m1372 or ECW_m3324 | -
Undecaprenyl-diphosphatase (periplasm) | H2O + Undecaprenyl diphosphate -> H+ + Phosphate + Undecaprenyl phosphate | periplasm | - | ECW_m1372 or ECW_m3324 or ECW_m0899 | -
GDP-4-dehydro-6-deoxy-D-mannose epimerase | GDP-4-dehydro-6-deoxy-D-mannose -> GDP-4-oxo-L-fucose | cytosol | 5 | ECW_m2209 | -
GDP-4-oxo-L-fucose reductase | H+ + NADPH + GDP-4-oxo-L-fucose -> NADP+ + GDP-L-fucose | cytosol | 1.1.1.271 | ECW_m2209 | -
GDP-mannose mannosyl hydrolase | H2O + GDP-D-mannose -> H+ + GDP + D-Mannose | cytosol | - | ECW_m2208 | -
GDP-mannose phyrophosphatase | H2O + GDP-D-mannose -> 2 H+ + GMP + D-Mannose 1-phosphate | cytosol | 3.6.1.-, 3.6.1.21 | ECW_m2686 | -
Mannose-1-phosphate guanylyltransferase (GDP) | H+ + GDP + D-Mannose 1-phosphate -> Phosphate + GDP-D-mannose | cytosol | 2.7.7.22 | ECW_m2206 | -
GDP-D-mannose dehydratase | GDP-D-mannose -> H2O + GDP-4-dehydro-6-deoxy-D-mannose | cytosol | 4.2.1.47 | ECW_m2210 | -

Genes: ECW_m2512, ECW_m1203, ECW_m4082, ECW_m3079, ECW_m1202, ECW_m4093, ECW_m4091, ECW_m1064, ECW_m0176, ECW_m0451, ECW_m0091, ECW_m1201, ECW_m1384, ECW_m0473, ECW_m0524, ECW_m1975, ECW_m1870, ECW_m2668, ECW_m2669, ECW_m4033, deleted, ECW_m4087, ECW_m1328, ECW_m2209, ECW_m2208, ECW_m2686, ECW_m4032, ECW_m4325, ECW_m2206, ECW_m2210, ECW_m2759, ECW_m0086, ECW_m3448, ECW_m4088, ECW_m4089, ECW_m4086, ECW_m0084, ECW_m4085, ECW_m4084, ECW_m3461, ECW_m0089, ECW_m0087, ECW_m0090, ECW_m4330, ECW_m0899, ECW_m1372, ECW_m3324, ECW_m2188, ECW_m0085

Subsystem: Cell Envelope Biosynthesis